EMBL GEMs Cutibacterium avidum 44067: Exchange and demand reactions
Organism: Cutibacterium avidum 44067
145 reactions.

Boundary reactions, extracellular space, both ways: (S)-Propane-1,2-diol; D-Glucose; H2O; 2',3'-Cyclic AMP; 2',3'-Cyclic CMP; 2',3'-Cyclic GMP; 2',3'-Cyclic UMP; H+; 2-Phosphoglycolate; L-Leucine; 3'-AMP; 3'-cmp; 3'-GMP; 3 Hydroxyphenylacetic acid; 3-Methylbutanoic acid; 3-Oxoadipate; 3'-UMP; 4-Aminobenzoate; L-Alanine; Chloride; L-alanine-D-glutamate-meso-2,6-diaminoheptanedioate-D-alanine; L-Arabinose; 4-Aminobutanoate; Acetoacetate; Acetaldehyde; N-Acetyl-D-glucosamine; Acetate; N-Acetylneuraminate; Phosphate; Ammonium; Adenine; 2-Oxoglutarate; L-Malate; L-Asparagine; D-Alanine; L-Glutamine; Glycine; L-Threonine; L-Arginine; Cys-Gly; Maltose; Maltotriose; Amylose (n=300 repeat units, alpha-1,4-glc); N-Acetyl-D-glucosamine(anhydrous)N-Acetylmuramic acid; D Arabinose; Fe3+; L-Lysine; L-Ascorbate; L-Aspartate; L-Phenylalanine; Potassium; L-Proline; Beta-Alanine; Cellobiose; Methanol; Butyrate (n-C4:0); Benzoate; Calcium; Cellulose (n=6 repeating units); Citrate; Magnesium; Mn2+; Co2+; Zinc; Succinate; Formate; CO2; Cu2+; O2; L-Glutamate; Cytidine; Decanoate (n-C10:0); Dodecanoate (n-C12:0); D-Lactate; Dimethyl sulfide; Dimethyl sulfoxide; Deoxyribose; D-Serine; Tetradecanoate (n-C14:0); Ethanol; H2; Fe2+; Folate; D-Fructose; Fumarate; D-Galactose; Galactitol; D-Glucosamine; D-Gluconate; D Gluconate; D-Glucuronate; Beta-1,3/1,4-glucan (Barley, n=6, Glc beta1->3,4 Glc); Beta-1,3/1,4-glucan (Barley, n=4, Glc beta1->3,4 Glc); Glycerol 3-phosphate; D-Glyceraldehyde; Glycine betaine; Glycolate; Glycogen (n=1500 repeat units) (glc alpha 1,4/6 glc); Glycerol; Guanine; Hydrogen sulfide; Protoheme; L-Histidine; Hypoxanthine; L-Isoleucine; Myo-Inositol; Alpha L Arabinan; Lactose; L-Lactate; Laminaribiose; D-Mannose; Mannotetraose; L-Methionine; Undecaprenyl-diphospho-N-acetylmuramoyl-(N-acetylglucosamine)-L-ala-D-glu-meso-2,6-diaminopimeloyl-D-ala-D-ala; NMN; Nitrite; UMP; Nitrate; Uridine; Octanoate (n-C8:0); Propionate (n-C3:0); Pyruvate; Sulfate; L-Tryptophan; L-Tyrosine; L-Valine; Spermidine; Urea; D-Ribose; Sulfite; Sulfur; Thiamin; Thymine; Toluene; Thiosulfate; Tetradecenoate (n-C14:1); Uracil; Xylan (4 backbone units, 1 glcur side chain); Xylotriose; D-Xylose; Xylobiose.

Boundary reactions, cytosol, leaves the system: 5'-deoxyribose; 4-hydroxy-5-methyl-3(2H)-furanone; Lipoate (protein bound); Siroheme.